Fatty acid synthesis in Clostridium paraputrificum AGR2156
Subsystem of AGORA2 Clostridium paraputrificum AGR2156, a genome-scale metabolic model of Clostridium paraputrificum AGR2156, version 2.01. It holds 98 reactions and 8 genes.

- proton + Malonyl-[acyl-carrier protein] + Octanoyl-ACP (n-C8:0ACP) => 3-Oxodecanoyl-[acyl-carrier protein] + acyl carrier protein + Carbon dioxide in the cytosol. 3-oxoacyl-[acyl-carrier-protein] synthase (n-C10:0) (EC 2.3.1.41), encoded by (g.208693.CDS.1310 and g.208693.CDS.1859) or g.208693.CDS.3319. MetaNetX MNXR81380.
- 3-Oxodecanoyl-[acyl-carrier protein] + proton + Nicotinamide adenine dinucleotide phosphate - reduced <=> (R)-3-Hydroxydecanoyl-[acyl-carrier protein] + Nicotinamide adenine dinucleotide phosphate in the cytosol. 3-oxoacyl-[acyl-carrier-protein] reductase (n-C10:0) (EC 1.1.1.100), encoded by g.208693.CDS.1876 or g.208693.CDS.1947 or g.208693.CDS.642. MetaNetX MNXR68183.
- (R)-3-Hydroxydecanoyl-[acyl-carrier protein] => Water + trans-Dec-2-enoyl-[acyl-carrier protein] in the cytosol. 3-hydroxyacyl-[acyl-carrier-protein] dehydratase (n-C10:0) (EC 4.2.1.59), encoded by g.208693.CDS.1331. MetaNetX MNXR68167.
- 10-methyl-undecanoyl-ACP + proton + Malonyl-[acyl-carrier protein] => 12-methyl-3-oxo-tridecanoyl-ACP + acyl carrier protein + Carbon dioxide in the cytosol. 10-methyl-undecanoyl-ACPmalonyl-[acyl-carrier-protein] C-acyltransferase (decarboxylating) (EC 2.3.1.41), encoded by g.208693.CDS.1310 and g.208693.CDS.1859. MetaNetX MNXR47572.
- 12-methyl-3-oxo-tridecanoyl-ACP + proton + Nicotinamide adenine dinucleotide phosphate - reduced <=> 12-methyl-3-hydroxy-tridecanoyl-ACP + Nicotinamide adenine dinucleotide phosphate in the cytosol. 12-methyl-3-oxo-tridecanoyl-ACPNADP+ oxidoreductase (EC 1.1.1.100), encoded by g.208693.CDS.1876 or g.208693.CDS.642 or g.208693.CDS.1947. MetaNetX MNXR27700.
- 12-methyl-3-hydroxy-tridecanoyl-ACP => 12-methyl-trans-tridec-2-enoyl-ACP + Water in the cytosol. 12-methyl-3-hydroxy-tridecanoyl-ACP hydro-lyase (EC 4.2.1.59), encoded by g.208693.CDS.1331. MetaNetX MNXR27701.
- Decanoyl-ACP (n-C10:0ACP) + proton + Malonyl-[acyl-carrier protein] => 3-Oxododecanoyl-[acyl-carrier protein] + acyl carrier protein + Carbon dioxide in the cytosol. 3-oxoacyl-[acyl-carrier-protein] synthase (n-C12:0) (EC 2.3.1.41), encoded by (g.208693.CDS.1859 and g.208693.CDS.1310) or g.208693.CDS.3319. MetaNetX MNXR81381.
- 3-Oxododecanoyl-[acyl-carrier protein] + proton + Nicotinamide adenine dinucleotide phosphate - reduced <=> (R)-3-Hydroxydodecanoyl-[acyl-carrier protein] + Nicotinamide adenine dinucleotide phosphate in the cytosol. 3-oxoacyl-[acyl-carrier-protein] reductase (n-C12:0) (EC 1.1.1.100), encoded by g.208693.CDS.1876 or g.208693.CDS.642 or g.208693.CDS.1947. MetaNetX MNXR68184.
- (R)-3-Hydroxydodecanoyl-[acyl-carrier protein] => Water + trans-Dodec-2-enoyl-[acyl-carrier protein] in the cytosol. 3-hydroxyacyl-[acyl-carrier-protein] dehydratase (n-C12:0) (EC 4.2.1.59), encoded by g.208693.CDS.1331. MetaNetX MNXR68168.
- cis-dec-3-enoyl-[acyl-carrier protein] (n-C10:1) + proton + Malonyl-[acyl-carrier protein] => 3-oxo-cis-dodec-5-enoyl-[acyl-carrier protein] + acyl carrier protein + Carbon dioxide in the cytosol. 3-oxoacyl-[acyl-carrier-protein] synthase (n-C12:1) (EC 2.3.1.41), no gene assigned.
- 12-methyl-tridecanoyl-ACP + proton + Malonyl-[acyl-carrier protein] => 14-methyl-3-oxo-pentadecanoyl-ACP + acyl carrier protein + Carbon dioxide in the cytosol. 12-methyl-tridecanoyl-ACPmalonyl-[acyl-carrier-protein] C-acyltransferase (decarboxylating) (EC 2.3.1.41), encoded by g.208693.CDS.1859 and g.208693.CDS.1310. MetaNetX MNXR47573.
- 14-methyl-3-oxo-pentadecanoyl-ACP + proton + Nicotinamide adenine dinucleotide phosphate - reduced <=> 14-methyl-3-hydroxy-pentadecanoyl-ACP + Nicotinamide adenine dinucleotide phosphate in the cytosol. 14-methyl-3-oxo-pentadecanoyl-ACPNADP+ oxidoreductase (EC 1.1.1.100), encoded by g.208693.CDS.1876 or g.208693.CDS.642 or g.208693.CDS.1947. MetaNetX MNXR27704.
- 14-methyl-3-hydroxy-pentadecanoyl-ACP => 14-methyl-trans-pentadec-2-enoyl-ACP + Water in the cytosol. 14-methyl-3-hydroxy-pentadecanoyl-ACP hydro-lyase (EC 4.2.1.59), encoded by g.208693.CDS.1331. MetaNetX MNXR27705.
- Dodecanoyl-ACP (n-C12:0ACP) + proton + Malonyl-[acyl-carrier protein] => 3-Oxotetradecanoyl-[acyl-carrier protein] + acyl carrier protein + Carbon dioxide in the cytosol. 3-oxoacyl-[acyl-carrier-protein] synthase (n-C14:0) (EC 2.3.1.41), encoded by (g.208693.CDS.1859 and g.208693.CDS.1310) or g.208693.CDS.3319. MetaNetX MNXR81382.
- 3-Oxotetradecanoyl-[acyl-carrier protein] + proton + Nicotinamide adenine dinucleotide phosphate - reduced <=> (R)-3-Hydroxytetradecanoyl-[acyl-carrier protein] + Nicotinamide adenine dinucleotide phosphate in the cytosol. 3-oxoacyl-[acyl-carrier-protein] reductase (n-C14:0) (EC 1.1.1.100), encoded by g.208693.CDS.1876 or g.208693.CDS.642 or g.208693.CDS.1947. MetaNetX MNXR68185.
- (R)-3-Hydroxytetradecanoyl-[acyl-carrier protein] => Water + trans-Tetradec-2-enoyl-[acyl-carrier protein] in the cytosol. 3-hydroxyacyl-[acyl-carrier-protein] dehydratase (n-C14:0) (EC 4.2.1.59), encoded by g.208693.CDS.1331. MetaNetX MNXR68170.
- proton + Malonyl-[acyl-carrier protein] + Myristoyl-ACP (n-C14:0ACP) => 3-Oxohexadecanoyl-[acyl-carrier protein] + acyl carrier protein + Carbon dioxide in the cytosol. 3-oxoacyl-[acyl-carrier-protein] synthase (n-C16:0) (EC 2.3.1.41), encoded by (g.208693.CDS.1859 and g.208693.CDS.1310) or g.208693.CDS.3319. MetaNetX MNXR81383.
- 3-Oxohexadecanoyl-[acyl-carrier protein] + proton + Nicotinamide adenine dinucleotide phosphate - reduced <=> R-3-hydroxypalmitoyl-[acyl-carrier protein] + Nicotinamide adenine dinucleotide phosphate in the cytosol. 3-oxoacyl-[acyl-carrier-protein] reductase (n-C16:0) (EC 1.1.1.100), encoded by g.208693.CDS.1876 or g.208693.CDS.642 or g.208693.CDS.1947. MetaNetX MNXR68186.
- R-3-hydroxypalmitoyl-[acyl-carrier protein] => Water + trans-Hexadec-2-enoyl-[acyl-carrier protein] in the cytosol. 3-hydroxyacyl-[acyl-carrier-protein] dehydratase (n-C16:0) (EC 4.2.1.59), encoded by g.208693.CDS.1331. MetaNetX MNXR68172.
- proton + Malonyl-[acyl-carrier protein] + cis-tetradec-7-enoyl-[acyl-carrier protein] (n-C14:1) => 3-oxo-cis-palm-9-eoyl-[acyl-carrier protein] + acyl carrier protein + Carbon dioxide in the cytosol. 3-oxoacyl-[acyl-carrier-protein] synthase (n-C16:1) (EC 2.3.1.41), no gene assigned.
- proton + Malonyl-[acyl-carrier protein] + Palmitoyl-ACP (n-C16:0ACP) => 3-Oxooctadecanoyl-[acyl-carrier protein] + acyl carrier protein + Carbon dioxide in the cytosol. 3-oxoacyl-[acyl-carrier-protein] synthase (n-C18:0) (EC 2.3.1.41), encoded by g.208693.CDS.1859 and g.208693.CDS.1310. MetaNetX MNXR79893.
- 3-Oxooctadecanoyl-[acyl-carrier protein] + proton + Nicotinamide adenine dinucleotide phosphate - reduced <=> (R)-3-Hydroxyoctadecanoyl-[acyl-carrier protein] + Nicotinamide adenine dinucleotide phosphate in the cytosol. 3-oxoacyl-[acyl-carrier-protein] reductase (n-C18:0) (EC 1.1.1.100), encoded by g.208693.CDS.642 or g.208693.CDS.1947 or g.208693.CDS.1876. MetaNetX MNXR27735.
- (R)-3-Hydroxyoctadecanoyl-[acyl-carrier protein] => Water + trans-octadec-2-enoyl-[acyl-carrier protein] in the cytosol. 3-hydroxyacyl-[acyl-carrier-protein] dehydratase (n-C18:0) (EC 4.2.1.59), encoded by g.208693.CDS.1331. MetaNetX MNXR27736.
- proton + cis-hexadec-9-enoyl-[acyl-carrier protein] (n-C16:1) + Malonyl-[acyl-carrier protein] => 3-oxo-cis-vacc-11-enoyl-[acyl-carrier protein] + acyl carrier protein + Carbon dioxide in the cytosol. 3-oxoacyl-[acyl-carrier-protein] synthase (n-C18:1) (EC 2.3.1.41), no gene assigned.
- 2-methylpropionyl-ACP,isobutyryl-ACP + proton + Malonyl-[acyl-carrier protein] => 4-methyl-3-oxo-pentanoyl-ACP + acyl carrier protein + Carbon dioxide in the cytosol. 2-methylpropionyl-ACPmalonyl-[acyl-carrier-protein] C-acyltransferase (decarboxylating) (EC 2.3.1.41), encoded by g.208693.CDS.1310 and g.208693.CDS.1859. MetaNetX MNXR47568.
- 4-methyl-3-oxo-pentanoyl-ACP + proton + Nicotinamide adenine dinucleotide phosphate - reduced <=> 4-methyl-3-hydroxy-pentanoyl-ACP + Nicotinamide adenine dinucleotide phosphate in the cytosol. 4-methyl-3-oxo-pentanoyl-ACPNADP+ oxidoreductase (EC 1.1.1.100), encoded by g.208693.CDS.1947 or g.208693.CDS.642 or g.208693.CDS.1876. MetaNetX MNXR27684.
- 4-methyl-3-hydroxy-pentanoyl-ACP => 4-methyl-trans-pent-2-enoyl-ACP + Water in the cytosol. 4-methyl-3-hydroxy-pentanoyl-ACP hydro-lyase (EC 4.2.1.59), encoded by g.208693.CDS.1331. MetaNetX MNXR27685.
- 3-methylbutanoyl-ACP,isovaleryl-ACP + proton + Malonyl-[acyl-carrier protein] => 5-methyl-3-oxo-hexanoyl-ACP + acyl carrier protein + Carbon dioxide in the cytosol. 3-methylbutanoyl-ACPmalonyl-[acyl-carrier-protein] C-acyltransferase (decarboxylating) (EC 2.3.1.41), encoded by g.208693.CDS.1859 and g.208693.CDS.1310. MetaNetX MNXR47561.
- 5-methyl-3-oxo-hexanoyl-ACP + proton + Nicotinamide adenine dinucleotide phosphate - reduced <=> 5-methyl-3-hydroxy-hexanoyl-ACP + Nicotinamide adenine dinucleotide phosphate in the cytosol. 5-methyl-3-oxo-hexanoyl-ACPNADP+ oxidoreductase (EC 1.1.1.100), encoded by g.208693.CDS.1876 or g.208693.CDS.642 or g.208693.CDS.1947. MetaNetX MNXR27659.
- 5-methyl-3-hydroxy-hexanoyl-ACP => 5-methyl-trans-hex-2-enoyl-ACP + Water in the cytosol. 5-methyl-3-hydroxy-hexanoyl-ACP hydro-lyase (EC 4.2.1.59), encoded by g.208693.CDS.1331. MetaNetX MNXR27660.
- 5-methyl-trans-hex-2-enoyl-ACP + proton + Nicotinamide adenine dinucleotide - reduced => 5-methyl-hexanoyl-ACP + Nicotinamide adenine dinucleotide in the cytosol. 5-methyl-trans-hex-2-enoyl-ACPNAD+ oxidoreductase (A-specific) (EC 1.3.1.9), no gene assigned. MetaNetX MNXR27713.
- 5-methyl-hexanoyl-ACP + proton + Malonyl-[acyl-carrier protein] => 7-methyl-3-oxo-octanoyl-ACP + acyl carrier protein + Carbon dioxide in the cytosol. 5-methyl-hexanoyl-ACPmalonyl-[acyl-carrier-protein] C-acyltransferase (decarboxylating) (EC 2.3.1.41), encoded by g.208693.CDS.1859 and g.208693.CDS.1310. MetaNetX MNXR47562.
- 7-methyl-3-oxo-octanoyl-ACP + proton + Nicotinamide adenine dinucleotide phosphate - reduced <=> 7-methyl-3-hydroxy-octanoyl-ACP + Nicotinamide adenine dinucleotide phosphate in the cytosol. 7-methyl-3-oxo-octanoyl-ACPNADP+ oxidoreductase (EC 1.1.1.100), encoded by g.208693.CDS.1876 or g.208693.CDS.1947 or g.208693.CDS.642. MetaNetX MNXR27663.
- 7-methyl-3-hydroxy-octanoyl-ACP => 7-methyl-trans-oct-2-enoyl-ACP + Water in the cytosol. 7-methyl-3-hydroxy-octanoyl-ACP hydro-lyase (EC 4.2.1.59), encoded by g.208693.CDS.1331. MetaNetX MNXR27664.
- 7-methyl-trans-oct-2-enoyl-ACP + proton + Nicotinamide adenine dinucleotide - reduced => 7-methyl-octanoyl-ACP + Nicotinamide adenine dinucleotide in the cytosol. 7-methyl-trans-oct-2-enoyl-ACPNAD+ oxidoreductase (A-specific) (EC 1.3.1.9), no gene assigned. MetaNetX MNXR27714.
- 7-methyl-octanoyl-ACP + proton + Malonyl-[acyl-carrier protein] => 9-methyl-3-oxo-decanoyl-ACP + acyl carrier protein + Carbon dioxide in the cytosol. 7-methyl-octanoyl-ACPmalonyl-[acyl-carrier-protein] C-acyltransferase (decarboxylating) (EC 2.3.1.41), encoded by g.208693.CDS.1859 and g.208693.CDS.1310. MetaNetX MNXR47563.
- 9-methyl-3-oxo-decanoyl-ACP + proton + Nicotinamide adenine dinucleotide phosphate - reduced <=> 9-methyl-3-hydroxy-decanoyl-ACP + Nicotinamide adenine dinucleotide phosphate in the cytosol. 9-methyl-3-oxo-decanoyl-ACPNADP+ oxidoreductase (EC 1.1.1.100), encoded by g.208693.CDS.1947 or g.208693.CDS.642 or g.208693.CDS.1876. MetaNetX MNXR27667.
- 9-methyl-3-hydroxy-decanoyl-ACP => 9-methyl-trans-dec-2-enoyl-ACP + Water in the cytosol. 9-methyl-3-hydroxy-decanoyl-ACP hydro-lyase (EC 4.2.1.59), encoded by g.208693.CDS.1331. MetaNetX MNXR27668.
- 9-methyl-trans-dec-2-enoyl-ACP + proton + Nicotinamide adenine dinucleotide - reduced => 9-methyl-decanoyl-ACP + Nicotinamide adenine dinucleotide in the cytosol. 9-methyl-trans-dec-2-enoyl-ACPNAD+ oxidoreductase (A-specific) (EC 1.3.1.9), no gene assigned. MetaNetX MNXR27715.
- 9-methyl-decanoyl-ACP + proton + Malonyl-[acyl-carrier protein] => 11-methyl-3-oxo-dodecanoyl-ACP + acyl carrier protein + Carbon dioxide in the cytosol. 9-methyl-decanoyl-ACPmalonyl-[acyl-carrier-protein] C-acyltransferase (decarboxylating) (EC 2.3.1.41), encoded by g.208693.CDS.1310 and g.208693.CDS.1859. MetaNetX MNXR47564.
- 11-methyl-3-oxo-dodecanoyl-ACP + proton + Nicotinamide adenine dinucleotide phosphate - reduced <=> 11-methyl-3-hydroxy-dodecanoyl-ACP + Nicotinamide adenine dinucleotide phosphate in the cytosol. 11-methyl-3-oxo-dodecanoyl-ACPNADP+ oxidoreductase (EC 1.1.1.100), encoded by g.208693.CDS.1947 or g.208693.CDS.642 or g.208693.CDS.1876. MetaNetX MNXR27671.
- 11-methyl-3-hydroxy-dodecanoyl-ACP => 11-methyl-trans-dodec-2-enoyl-ACP + Water in the cytosol. 11-methyl-3-hydroxy-dodecanoyl-ACP hydro-lyase (EC 4.2.1.59), encoded by g.208693.CDS.1331. MetaNetX MNXR27672.
- 11-methyl-trans-dodec-2-enoyl-ACP + proton + Nicotinamide adenine dinucleotide - reduced => 11-methyl-dodecanoyl-ACP + Nicotinamide adenine dinucleotide in the cytosol. 11-methyl-trans-dodec-2-enoyl-ACPNAD+ oxidoreductase (A-specific) (EC 1.3.1.9), no gene assigned. MetaNetX MNXR27716.
- 11-methyl-dodecanoyl-ACP + proton + Malonyl-[acyl-carrier protein] => 13-methyl-3-oxo-tetra-decanoyl-ACP + acyl carrier protein + Carbon dioxide in the cytosol. 11-methyl-dodecanoyl-ACPmalonyl-[acyl-carrier-protein] C-acyltransferase (decarboxylating) (EC 2.3.1.41), encoded by g.208693.CDS.1859 and g.208693.CDS.1310. MetaNetX MNXR47565.
- 13-methyl-3-oxo-tetra-decanoyl-ACP + proton + Nicotinamide adenine dinucleotide phosphate - reduced <=> 13-methyl-3-hydroxy-tetra-decanoyl-ACP + Nicotinamide adenine dinucleotide phosphate in the cytosol. 13-methyl-3-oxo-tetra-decanoyl-ACPNADP+ oxidoreductase (EC 1.1.1.100), encoded by g.208693.CDS.642 or g.208693.CDS.1947 or g.208693.CDS.1876. MetaNetX MNXR27675.
- 13-methyl-3-hydroxy-tetra-decanoyl-ACP => 13-methyl-trans-tetra-dec-2-enoyl-ACP + Water in the cytosol. 13-methyl-3-hydroxy-tetra-decanoyl-ACP hydro-lyase (EC 4.2.1.59), encoded by g.208693.CDS.1331. MetaNetX MNXR27676.
- 13-methyl-trans-tetra-dec-2-enoyl-ACP + proton + Nicotinamide adenine dinucleotide - reduced => 13-methyl-tetra-decanoyl-ACP + Nicotinamide adenine dinucleotide in the cytosol. 13-methyl-trans-tetra-dec-2-enoyl-ACPNAD+ oxidoreductase (A-specific) (EC 1.3.1.9), no gene assigned. MetaNetX MNXR27717.
- 13-methyl-tetra-decanoyl-ACP + proton + Malonyl-[acyl-carrier protein] => 15-methyl-3-oxo-hexa-decanoyl-ACP + acyl carrier protein + Carbon dioxide in the cytosol. 13-methyl-tetra-decanoyl-ACPmalonyl-[acyl-carrier-protein] C-acyltransferase (decarboxylating) (EC 2.3.1.41), encoded by g.208693.CDS.1859 and g.208693.CDS.1310. MetaNetX MNXR47566.
- 15-methyl-3-oxo-hexa-decanoyl-ACP + proton + Nicotinamide adenine dinucleotide phosphate - reduced <=> 15-methyl-3-hydroxy-hexa-decanoyl-ACP + Nicotinamide adenine dinucleotide phosphate in the cytosol. 15-methyl-3-oxo-hexa-decanoyl-ACPNADP+ oxidoreductase (EC 1.1.1.100), encoded by g.208693.CDS.1876 or g.208693.CDS.642 or g.208693.CDS.1947. MetaNetX MNXR27679.
- 15-methyl-3-hydroxy-hexa-decanoyl-ACP => 15-methyl-trans-hexa-dec-2-enoyl-ACP + Water in the cytosol. 15-methyl-3-hydroxy-hexa-decanoyl-ACP hydro-lyase (EC 4.2.1.59), encoded by g.208693.CDS.1331. MetaNetX MNXR27680.
- 15-methyl-trans-hexa-dec-2-enoyl-ACP + proton + Nicotinamide adenine dinucleotide - reduced => 15-methyl-hexa-decanoyl-ACP + Nicotinamide adenine dinucleotide in the cytosol. 15-methyl-trans-hexa-dec-2-enoyl-ACPNAD+ oxidoreductase (A-specific) (EC 1.3.1.9), no gene assigned. MetaNetX MNXR27718.
- 2-methylbutanoyl-ACP,2-methylbutyryl-ACP + proton + Malonyl-[acyl-carrier protein] => 4-methyl-3-oxo-hexanoyl-ACP + acyl carrier protein + Carbon dioxide in the cytosol. 4-methyl-3-oxo-hexanoyl-ACPmalonyl-[acyl-carrier-protein] C-acyltransferase (decarboxylating) (EC 2.3.1.41), encoded by g.208693.CDS.1310 and g.208693.CDS.1859. MetaNetX MNXR47554.
- 4-methyl-3-oxo-hexanoyl-ACP + proton + Nicotinamide adenine dinucleotide phosphate - reduced <=> 4-methyl-3-hydroxy-hexanoyl-ACP + Nicotinamide adenine dinucleotide phosphate in the cytosol. 4-methyl-3-oxo-hexanoyl-ACPNADP+ oxidoreductase (EC 1.1.1.100), encoded by g.208693.CDS.1947 or g.208693.CDS.642 or g.208693.CDS.1876. MetaNetX MNXR27634.
- 4-methyl-3-hydroxy-hexanoyl-ACP => 4-methyl-trans-hex-2-enoyl-ACP + Water in the cytosol. 4-methyl-3-hydroxy-hexanoyl-ACP hydro-lyase (EC 4.2.1.59), encoded by g.208693.CDS.1331. MetaNetX MNXR27635.
- 4-methyl-trans-hex-2-enoyl-ACP + proton + Nicotinamide adenine dinucleotide - reduced => 4-methyl-hexanoyl-ACP + Nicotinamide adenine dinucleotide in the cytosol. 4-methyl-trans-hex-2-enoyl-ACPNAD+ oxidoreductase (A-specific) (EC 1.3.1.9), no gene assigned. MetaNetX MNXR27707.
- 4-methyl-hexanoyl-ACP + proton + Malonyl-[acyl-carrier protein] => 6-methyl-3-oxo-octanoyl-ACP + acyl carrier protein + Carbon dioxide in the cytosol. 4-methyl-hexanoyl-ACPmalonyl-[acyl-carrier-protein] C-acyltransferase (decarboxylating) (EC 2.3.1.41), encoded by g.208693.CDS.1859 and g.208693.CDS.1310. MetaNetX MNXR47555.
- 6-methyl-3-oxo-octanoyl-ACP + proton + Nicotinamide adenine dinucleotide phosphate - reduced <=> 6-methyl-3-hydroxy-octanoyl-ACP + Nicotinamide adenine dinucleotide phosphate in the cytosol. 6-methyl-3-oxo-octanoyl-ACPNADP+ oxidoreductase (EC 1.1.1.100), encoded by g.208693.CDS.1876 or g.208693.CDS.1947 or g.208693.CDS.642. MetaNetX MNXR27638.
- 6-methyl-3-hydroxy-octanoyl-ACP => 6-methyl-trans-oct-2-enoyl-ACP + Water in the cytosol. 6-methyl-3-hydroxy-octanoyl-ACP hydro-lyase (EC 4.2.1.59), encoded by g.208693.CDS.1331. MetaNetX MNXR27639.
- 6-methyl-trans-oct-2-enoyl-ACP + proton + Nicotinamide adenine dinucleotide - reduced => 6-methyl-octanoyl-ACP + Nicotinamide adenine dinucleotide in the cytosol. 6-methyl-trans-oct-2-enoyl-ACPNAD+ oxidoreductase (A-specific) (EC 1.3.1.9), no gene assigned. MetaNetX MNXR27708.
- 6-methyl-octanoyl-ACP + proton + Malonyl-[acyl-carrier protein] => 8-methyl-3-oxo-decanoyl-ACP + acyl carrier protein + Carbon dioxide in the cytosol. 6-methyl-octanoyl-ACPmalonyl-[acyl-carrier-protein] C-acyltransferase (decarboxylating) (EC 2.3.1.41), encoded by g.208693.CDS.1859 and g.208693.CDS.1310. MetaNetX MNXR47556.
- 8-methyl-3-oxo-decanoyl-ACP + proton + Nicotinamide adenine dinucleotide phosphate - reduced <=> 8-methyl-3-hydroxy-decanoyl-ACP + Nicotinamide adenine dinucleotide phosphate in the cytosol. 8-methyl-3-oxo-decanoyl-ACPNADP+ oxidoreductase (EC 1.1.1.100), encoded by g.208693.CDS.1876 or g.208693.CDS.642 or g.208693.CDS.1947. MetaNetX MNXR27642.
- 8-methyl-3-hydroxy-decanoyl-ACP => 8-methyl-trans-dec-2-enoyl-ACP + Water in the cytosol. 8-methyl-3-hydroxy-decanoyl-ACP hydro-lyase (EC 4.2.1.59), encoded by g.208693.CDS.1331. MetaNetX MNXR27643.
- 8-methyl-trans-dec-2-enoyl-ACP + proton + Nicotinamide adenine dinucleotide - reduced => 8-methyl-decanoyl-ACP + Nicotinamide adenine dinucleotide in the cytosol. 8-methyl-trans-dec-2-enoyl-ACPNAD+ oxidoreductase (A-specific) (EC 1.3.1.9), no gene assigned. MetaNetX MNXR27709.
- 8-methyl-decanoyl-ACP + proton + Malonyl-[acyl-carrier protein] => 10-methyl-3-oxo-dodecanoyl-ACP + acyl carrier protein + Carbon dioxide in the cytosol. 8-methyl-decanoyl-ACPmalonyl-[acyl-carrier-protein] C-acyltransferase (decarboxylating) (EC 2.3.1.41), encoded by g.208693.CDS.1859 and g.208693.CDS.1310. MetaNetX MNXR47557.
- 10-methyl-3-oxo-dodecanoyl-ACP + proton + Nicotinamide adenine dinucleotide phosphate - reduced <=> 10-methyl-3-hydroxy-dodecanoyl-ACP + Nicotinamide adenine dinucleotide phosphate in the cytosol. 10-methyl-3-oxo-dodecanoyl-ACPNADP+ oxidoreductase (EC 1.1.1.100), encoded by g.208693.CDS.1876 or g.208693.CDS.642 or g.208693.CDS.1947. MetaNetX MNXR27646.
- 10-methyl-3-hydroxy-dodecanoyl-ACP => 10-methyl-trans-dodec-2-enoyl-ACP + Water in the cytosol. 10-methyl-3-hydroxy-dodecanoyl-ACP hydro-lyase (EC 4.2.1.59), encoded by g.208693.CDS.1331. MetaNetX MNXR27647.
- 10-methyl-trans-dodec-2-enoyl-ACP + proton + Nicotinamide adenine dinucleotide - reduced => 10-methyl-dodecanoyl-ACP + Nicotinamide adenine dinucleotide in the cytosol. 10-methyl-trans-dodec-2-enoyl-ACPNAD+ oxidoreductase (A-specific) (EC 1.3.1.9), no gene assigned. MetaNetX MNXR27710.
- 10-methyl-dodecanoyl-ACP + proton + Malonyl-[acyl-carrier protein] => 12-methyl-3-oxo-tetra-decanoyl-ACP + acyl carrier protein + Carbon dioxide in the cytosol. 10-methyl-dodecanoyl-ACPmalonyl-[acyl-carrier-protein] C-acyltransferase (decarboxylating) (EC 2.3.1.41), encoded by g.208693.CDS.1859 and g.208693.CDS.1310. MetaNetX MNXR47558.
- 12-methyl-3-oxo-tetra-decanoyl-ACP + proton + Nicotinamide adenine dinucleotide phosphate - reduced <=> 12-methyl-3-hydroxy-tetra-decanoyl-ACP + Nicotinamide adenine dinucleotide phosphate in the cytosol. 12-methyl-3-oxo-tetra-decanoyl-ACPNADP+ oxidoreductase (EC 1.1.1.100), encoded by g.208693.CDS.1876 or g.208693.CDS.1947 or g.208693.CDS.642. MetaNetX MNXR27650.
- 12-methyl-3-hydroxy-tetra-decanoyl-ACP => 12-methyl-trans-tetra-dec-2-enoyl-ACP + Water in the cytosol. 12-methyl-3-hydroxy-tetra-decanoyl-ACP hydro-lyase (EC 4.2.1.59), encoded by g.208693.CDS.1331. MetaNetX MNXR27651.
- 12-methyl-trans-tetra-dec-2-enoyl-ACP + proton + Nicotinamide adenine dinucleotide - reduced => 12-methyl-tetra-decanoyl-ACP + Nicotinamide adenine dinucleotide in the cytosol. 12-methyl-trans-tetra-dec-2-enoyl-ACPNAD+ oxidoreductase (A-specific) (EC 1.3.1.9), no gene assigned. MetaNetX MNXR27711.
- 12-methyl-tetra-decanoyl-ACP + proton + Malonyl-[acyl-carrier protein] => 14-methyl-3-oxo-hexa-decanoyl-ACP + acyl carrier protein + Carbon dioxide in the cytosol. 12-methyl-tetra-decanoyl-ACPmalonyl-[acyl-carrier-protein] C-acyltransferase (decarboxylating) (EC 2.3.1.41), encoded by g.208693.CDS.1859 and g.208693.CDS.1310. MetaNetX MNXR47559.
- 14-methyl-3-oxo-hexa-decanoyl-ACP + proton + Nicotinamide adenine dinucleotide phosphate - reduced <=> 14-methyl-3-hydroxy-hexa-decanoyl-ACP + Nicotinamide adenine dinucleotide phosphate in the cytosol. 14-methyl-3-oxo-hexa-decanoyl-ACPNADP+ oxidoreductase (EC 1.1.1.100), encoded by g.208693.CDS.1876 or g.208693.CDS.642 or g.208693.CDS.1947. MetaNetX MNXR27654.
- 14-methyl-3-hydroxy-hexa-decanoyl-ACP => 14-methyl-trans-hexa-dec-2-enoyl-ACP + Water in the cytosol. 14-methyl-3-hydroxy-hexa-decanoyl-ACP hydro-lyase (EC 4.2.1.59), encoded by g.208693.CDS.1331. MetaNetX MNXR27655.
- 14-methyl-trans-hexa-dec-2-enoyl-ACP + proton + Nicotinamide adenine dinucleotide - reduced => 14-methyl-hexa-decanoyl-ACP + Nicotinamide adenine dinucleotide in the cytosol. 14-methyl-trans-hexa-dec-2-enoyl-ACPNAD+ oxidoreductase (A-specific) (EC 1.3.1.9), no gene assigned. MetaNetX MNXR27712.
- 4-methyl-pentanoyl-ACP + proton + Malonyl-[acyl-carrier protein] => 6-methyl-3-oxo-heptanoyl-ACP + acyl carrier protein + Carbon dioxide in the cytosol. 4-methyl-pentanoyl-ACPmalonyl-[acyl-carrier-protein] C-acyltransferase (decarboxylating) (EC 2.3.1.41), encoded by g.208693.CDS.1310 and g.208693.CDS.1859. MetaNetX MNXR47569.
- 6-methyl-3-oxo-heptanoyl-ACP + proton + Nicotinamide adenine dinucleotide phosphate - reduced <=> 6-methyl-3-hydroxy-heptanoyl-ACP + Nicotinamide adenine dinucleotide phosphate in the cytosol. 6-methyl-3-oxo-heptanoyl-ACPNADP+ oxidoreductase (EC 1.1.1.100), encoded by g.208693.CDS.1947 or g.208693.CDS.642 or g.208693.CDS.1876. MetaNetX MNXR27688.
- 6-methyl-3-hydroxy-heptanoyl-ACP => 6-methyl-trans-hept-2-enoyl-ACP + Water in the cytosol. 6-methyl-3-hydroxy-heptanoyl-ACP hydro-lyase (EC 4.2.1.59), encoded by g.208693.CDS.1331. MetaNetX MNXR27689.
- Butyryl-ACP (n-C4:0ACP) + proton + Malonyl-[acyl-carrier protein] => 3-Oxohexanoyl-[acyl-carrier protein] + acyl carrier protein + Carbon dioxide in the cytosol. 3-oxoacyl-[acyl-carrier-protein] synthase (n-C6:0) (EC 2.3.1.41), encoded by (g.208693.CDS.1859 and g.208693.CDS.1310) or g.208693.CDS.3319. MetaNetX MNXR81385.
- 3-Oxohexanoyl-[acyl-carrier protein] + proton + Nicotinamide adenine dinucleotide phosphate - reduced <=> (R)-3-Hydroxyhexanoyl-[acyl-carrier protein] + Nicotinamide adenine dinucleotide phosphate in the cytosol. 3-oxoacyl-[acyl-carrier-protein] reductase (n-C6:0) (EC 1.1.1.100), encoded by g.208693.CDS.1947 or g.208693.CDS.642 or g.208693.CDS.1876. MetaNetX MNXR68190.
- (R)-3-Hydroxyhexanoyl-[acyl-carrier protein] => Water + trans-Hex-2-enoyl-[acyl-carrier protein] in the cytosol. 3-hydroxyacyl-[acyl-carrier-protein] dehydratase (n-C6:0) (EC 4.2.1.59), encoded by g.208693.CDS.1331. MetaNetX MNXR68177.
- 6-methyl-heptanoyl-ACP + proton + Malonyl-[acyl-carrier protein] => 8-methyl-3-oxo-nonanoyl-ACP + acyl carrier protein + Carbon dioxide in the cytosol. 6-methyl-heptanoyl-ACPmalonyl-[acyl-carrier-protein] C-acyltransferase (decarboxylating) (EC 2.3.1.41), encoded by g.208693.CDS.1859 and g.208693.CDS.1310. MetaNetX MNXR47570.
- 8-methyl-3-oxo-nonanoyl-ACP + proton + Nicotinamide adenine dinucleotide phosphate - reduced <=> 8-methyl-3-hydroxy-nonanoyl-ACP + Nicotinamide adenine dinucleotide phosphate in the cytosol. 8-methyl-3-oxo-nonanoyl-ACPNADP+ oxidoreductase (EC 1.1.1.100), encoded by g.208693.CDS.642 or g.208693.CDS.1947 or g.208693.CDS.1876. MetaNetX MNXR27692.
- 8-methyl-3-hydroxy-nonanoyl-ACP => 8-methyl-trans-non-2-enoyl-ACP + Water in the cytosol. 8-methyl-3-hydroxy-nonanoyl-ACP hydro-lyase (EC 4.2.1.59), encoded by g.208693.CDS.1331. MetaNetX MNXR27693.
- proton + Hexanoyl-ACP (n-C6:0ACP) + Malonyl-[acyl-carrier protein] => 3-Oxooctanoyl-[acyl-carrier protein] + acyl carrier protein + Carbon dioxide in the cytosol. 3-oxoacyl-[acyl-carrier-protein] synthase (n-C8:0) (EC 2.3.1.41), encoded by (g.208693.CDS.1310 and g.208693.CDS.1859) or g.208693.CDS.3319. MetaNetX MNXR81386.
- 3-Oxooctanoyl-[acyl-carrier protein] + proton + Nicotinamide adenine dinucleotide phosphate - reduced <=> (R)-3-Hydroxyoctanoyl-[acyl-carrier protein] + Nicotinamide adenine dinucleotide phosphate in the cytosol. 3-oxoacyl-[acyl-carrier-protein] reductase (n-C8:0) (EC 1.1.1.100), encoded by g.208693.CDS.1876 or g.208693.CDS.642 or g.208693.CDS.1947. MetaNetX MNXR68191.
- (R)-3-Hydroxyoctanoyl-[acyl-carrier protein] => Water + trans-Oct-2-enoyl-[acyl-carrier protein] in the cytosol. 3-hydroxyacyl-[acyl-carrier-protein] dehydratase (n-C8:0) (EC 4.2.1.59), encoded by g.208693.CDS.1331. MetaNetX MNXR68178.
- 8-methyl-nonanoyl-ACP + proton + Malonyl-[acyl-carrier protein] => 10-methyl-3-oxo-undecanoyl-ACP + acyl carrier protein + Carbon dioxide in the cytosol. 8-methyl-nonanoyl-ACPmalonyl-[acyl-carrier-protein] C-acyltransferase (decarboxylating) (EC 2.3.1.41), encoded by g.208693.CDS.1310 and g.208693.CDS.1859. MetaNetX MNXR47571.
- 10-methyl-3-oxo-undecanoyl-ACP + proton + Nicotinamide adenine dinucleotide phosphate - reduced <=> 10-methyl-3-hydroxy-undecanoyl-ACP + Nicotinamide adenine dinucleotide phosphate in the cytosol. 10-methyl-3-oxo-undecanoyl-ACPNADP+ oxidoreductase (EC 1.1.1.100), encoded by g.208693.CDS.642 or g.208693.CDS.1947 or g.208693.CDS.1876. MetaNetX MNXR27696.
- 10-methyl-3-hydroxy-undecanoyl-ACP => 10-methyl-trans-undec-2-enoyl-ACP + Water in the cytosol. 10-methyl-3-hydroxy-undecanoyl-ACP hydro-lyase (EC 4.2.1.59), encoded by g.208693.CDS.1331. MetaNetX MNXR27697.
- proton + Nicotinamide adenine dinucleotide - reduced + trans-3-cis-5-dodecenoyl-[acyl-carrier protein] => cis-dodec-5-enoyl-[acyl-carrier protein] (n-C12:1) + Nicotinamide adenine dinucleotide in the cytosol. enoyl-[acyl-carrier-protein] reductase (NADH) (n-C12:1) (EC 1.3.1.9), no gene assigned.
- cis-dodec-5-enoyl-[acyl-carrier protein] (n-C12:1) + proton + Malonyl-[acyl-carrier protein] => 3-oxo-cis-myristol-7-eoyl-[acyl-carrier protein] + acyl carrier protein + Carbon dioxide in the cytosol. 3-oxoacyl-[acyl-carrier-protein] synthase (n-C14:1) (EC 2.3.1.41), no gene assigned.
- (R)-3-hydroxybutanoyl-CoA(4-) <=> crotonoyl-CoA(4-) + Water in the cytosol. 3-hydroxyacyl-CoA ((R)-3-hydroxybutanoyl-CoA) (EC 4.2.1.55), encoded by g.208693.CDS.3411. MetaNetX MNXR154.
- (S)-3-hydroxybutanoyl-CoA(4-) <=> crotonoyl-CoA(4-) + Water in the cytosol. 3-hydroxyacyl-CoA dehydratase (3-hydroxybutanoyl-CoA) (EC 4.2.1.17), no gene assigned. MetaNetX MNXR1863.
- Acetoacetyl-CoA + proton + Nicotinamide adenine dinucleotide - reduced <=> (S)-3-hydroxybutanoyl-CoA(4-) + Nicotinamide adenine dinucleotide in the cytosol. 3-hydroxyacyl-CoA dehydrogenase (acetoacetyl-CoA) (EC 1.1.1.35), no gene assigned. MetaNetX MNXR2899.
- Acetyl-ACP + proton + Malonyl-[acyl-carrier protein] => acyl carrier protein + Acetoacetyl-ACP + Carbon dioxide in the cytosol. beta-ketoacyl-ACP synthase (EC 2.3.1.41), encoded by (g.208693.CDS.1310 and g.208693.CDS.1859) or g.208693.CDS.3319. MetaNetX MNXR83172.
- Acetoacetyl-ACP + proton + Nicotinamide adenine dinucleotide phosphate - reduced <=> (3R)-3-Hydroxyacyl-[acyl-carrier protein] + Nicotinamide adenine dinucleotide phosphate in the cytosol. 3-oxoacyl-[acyl-carrier-protein] reductase (n-C4:0) (EC 1.1.1.100), encoded by g.208693.CDS.1947 or g.208693.CDS.642 or g.208693.CDS.1876. MetaNetX MNXR74285.
- (3R)-3-Hydroxyacyl-[acyl-carrier protein] => But-2-enoyl-[acyl-carrier protein] + Water in the cytosol. 3-hydroxyacyl-[acyl-carrier-protein] dehydratase (n-C4:0) (EC 4.2.1.59), encoded by g.208693.CDS.1331. MetaNetX MNXR71008.